EMBL GEMs Clostridium dakarense FF1: Amino acids and related molecules
Organism: Clostridium dakarense FF1
9 reactions and 6 genes.
The model file names no subsystems; reactions are grouped by the subsystem or pathway that their identifiers have in BiGG, VMH, KEGG or MetaCyc, so a group may be only a fragment of its pathway.

reaction | equation | compartment | EC | gene rule | PMID
ACODA_1: Acetylornithine deacetylase | N2-Acetyl-L-ornithine + H2O -> Acetate + L Ornithine | cytosol | 3.5.1.14, 3.5.1.16 | WP_042276164.1 | -
ADPDA: N6 acetyl LL 2 6 diaminoheptanedioate amidohydrolase | H2O + N6 Acetyl LL 2 6 diaminopimelate <-> LL-2,6-Diaminoheptanedioate + Acetate | cytosol | - | WP_042276146.1 | -
ORNTA_1: Ornithine transaminase | 2-Oxoglutarate + L Ornithine -> L-Glutamate + L-Glutamate 5-semialdehyde | cytosol | 2.6.1.13 | - | -
APTA1i: Acetyl L L diaminopimelate aminotransferase | L-Glutamate + N Acetyl L 2 amino 6 oxopimelate -> 2-Oxoglutarate + N6 Acetyl LL 2 6 diaminopimelate | cytosol | - | - | -
APATi: Tetrahydrodipicolinate acetyltransferase | Acetyl-CoA + H2O + 2,3,4,5-Tetrahydrodipicolinate -> Coenzyme A + N Acetyl L 2 amino 6 oxopimelate | cytosol | 2.3.1.-, 2.3.1.89 | WP_042276136.1 | -
DAAOP: D alanyl aminopeptidase | D-Alanyl-D-alanine + H2O -> 2 D-Alanine | extracellular space | 3.4.13.22 | WP_042274076.1 | -
IZPN_1: Imidazolonepropionase | H2O + 4-Imidazolone-5-propanoate -> N-Formimidoyl-L-glutamate | cytosol | 3.5.2, 3.5.2.7 | WP_042275796.1 | -
METSR_S1: L methionine S oxide reductase  trdrd | Reduced thioredoxin + L Methionine S oxide -> H2O + L-Methionine + Oxidized thioredoxin | cytosol | 1.8.4.13, 1.8.4.14 | WP_042274097.1 | -
METSR_S2: L methionine S oxide reductase  H2O2 | Hydrogen peroxide + L-Methionine -> H2O + L Methionine S oxide | cytosol | - | WP_042274097.1 | -